One subsystem of 1261070.4 (emmamglass/bacterialvaginosis_interactions), a genome-scale metabolic model of Gardnerella vaginalis JCP8481B: 4 reactions and 1 gene.
The model file names no subsystems; reactions are grouped by the subsystem or pathway that their identifiers have in BiGG, VMH, KEGG or MetaCyc, so a group may be only a fragment of its pathway.
Identifiers like vir:X953_15095 are KEGG genes, often of other species, which seem to stand in for this genome's matching genes.

reaction | equation | compartment | EC | gene rule | PMID
Sulfatide sulfohydrolase | Sulfatide + H2O ⇌ Cerebroside + Sulfate + H+ | cytosol | 3.1.6.1, 3.1.6.8 | vir:X953_15095 | -
Sphinganine:NADP+ 3-oxidoreductase | Sphinganine + NADP ⇌ 3-Dehydrosphinganine + NADPH + H+ | cytosol | 1.1.1.102 | - | -
3-oxosphinganine synthetase | L-Serine + H+ + Palmitoyl-CoA ⇌ CoA + CO2 + 3-Dehydrosphinganine | cytosol | 2.3.1.50 | - | -
ATP:sphinganine 1-phosphotransferase | Sphinganine + ATP ⇌ Sphinganine 1-phosphate + ADP + H+ | cytosol | 2.7.1.91 | - | -

Subsystem: Sphingolipid metabolism